Vitamin B6 metabolism in Acidithiobacillus caldus
Subsystem of Acidithiobacillus_caldus_ac_classic_2_SEED_model (wupeng1998/Acidithiobacillus-Ameehan), a genome-scale metabolic model of Acidithiobacillus caldus. It holds 12 reactions and 7 genes.
The model file names no subsystems; reactions are grouped by the subsystem or pathway that their identifiers have in BiGG, VMH, KEGG or MetaCyc, so a group may be only a fragment of its pathway.

reaction | equation | compartment | EC | gene rule | PMID
rxn01331_c0: D-erythrose 4-phosphate:NAD+ oxidoreductase | H2O + NAD + D-Erythrose4-phosphate => NADH + 2 H+ + 4-Phosphoerythronate | cytosol_0 | 1.2.1.72 | fig|6666666.949559.peg.1077 | -
rxn03951_c0: NAD-dependent threonine 4-phosphate dehydrogenase | NAD + 4-(Phosphonooxy)-threonine <=> NADH + H+ + 2-Amino-3-oxo-4-phosphonooxybutyrate | cytosol_0 | 1.1.1.262 | fig|6666666.949559.peg.739 or fig|6666666.949559.peg.739 | -
rxn05116_c0: rxn05116 | H+ + 2-Amino-3-oxo-4-phosphonooxybutyrate => CO2 + 3-Amino-2-oxopropyl phosphate | cytosol_0 | - | fig|6666666.949559.peg.739 | -
rxn04070_c0: pyridoxine 5'-phosphate synthase | 1-deoxy-D-xylulose5-phosphate + 3-Amino-2-oxopropyl phosphate => 2 H2O + Phosphate + H+ + Pyridoxine phosphate | cytosol_0 | 2.6.99.2 | fig|6666666.949559.peg.2280 | -
rxn01396_c0: ATP pyridoxine 5 phosphotransferase | ATP + Pyridoxol <=> ADP + H+ + Pyridoxine phosphate | cytosol_0 | 2.7.1.-, 2.7.1.35 | fig|6666666.949559.peg.813 | -
rxn00209_c0: Pyridoxine 5-phosphate:oxygen oxidoreductase (deaminating) | O2 + Pyridoxine phosphate => Pyridoxal phosphate + H2O2 | cytosol_0 | 1.4.3.5 | fig|6666666.949559.peg.200 | -
rxn00124_c0: ATP:pyridoxal 5'-phosphotransferase | ATP + Pyridoxal <=> ADP + Pyridoxal phosphate + H+ | cytosol_0 | 2.7.1.35 | fig|6666666.949559.peg.813 | -
rxn03446_c0: O-Phospho-4-hydroxy-L-threonine phospho-lyase (adding water) | H2O + 4-(Phosphonooxy)-threonine => Phosphate + 4-Hydroxy-L-threonine | cytosol_0 | 4.2.3.1 | fig|6666666.949559.peg.1161 | -
rxn01807_c0: ATP:pyridoxal 5'-phosphotransferase | ATP + PM <=> ADP + H+ + Pyridoxamine phosphate | cytosol_0 | 2.7.1.35 | fig|6666666.949559.peg.813 | -
rxn00208_c0: Pyridoxamine-5'-phosphate:oxygen oxidoreductase (deaminating) | H2O + O2 + Pyridoxamine phosphate => NH3 + Pyridoxal phosphate + H2O2 | cytosol_0 | 1.4.3.5 | fig|6666666.949559.peg.200 | -
rxn03445_c0: O-Phospho-4-hydroxy-L-threonine:2-oxoglutarate aminotransferase | 2-Oxoglutarate + 4-(Phosphonooxy)-threonine <=> L-Glutamate + 2-Oxo-3-hydroxy-4-phosphobutanoate | cytosol_0 | 2.6.1.52 | fig|6666666.949559.peg.1920 | -
rxn05144_c0: Pyridoxal 5 phosphate synthase | Glyceraldehyde3-phosphate + D-Ribulose5-phosphate + L-Glutamine => Pyridoxal phosphate + H+ + 3 H2O + Phosphate + L-Glutamate | cytosol_0 | - | unknown gene | -